Fatty acid biosynthesis in Solanum tuberosum
Subsystem of Solanum_tuberosum_SEED_model (dengxiao01/model_contorl), a genome-scale metabolic model of Solanum tuberosum. It holds 25 reactions and 16 genes.
The model file names no subsystems; reactions are grouped by the subsystem or pathway that their identifiers have in BiGG, VMH, KEGG or MetaCyc, so a group may be only a fragment of its pathway.

1. Acetyl-CoA:carbon-dioxide ligase (ADP-forming) (rxn00533_c0), EC 6.4.1.2
   ATP + Acetyl-CoA + H2CO3 <=> ADP + Phosphate + H+ + Malonyl-CoA  (cytosol_0)
   Genes: PGSC0003DMT400022054 or PGSC0003DMT400022054 or PGSC0003DMT400022054

2. Acetyl-CoA:carbon-dioxide ligase (ADP-forming) (rxn00533_d0), EC 6.4.1.2
   ATP + Acetyl-CoA + H2CO3 <=> ADP + Phosphate + H+ + Malonyl-CoA  (stroma_0)
   Genes: PGSC0003DMT400022054 or PGSC0003DMT400022054 or PGSC0003DMT400052361 or PGSC0003DMT400022054

3. Malonyl CoA acyl carrier protein S malonyltransferase d0 (rxn05465_d0), EC 2.3.1.39, 2.3.1.85, 2.3.1.86
   H+ + Malonyl-CoA + ACP <=> CoA + Malonyl-acyl-carrierprotein-  (stroma_0)
   Genes: PGSC0003DMT400055055

4. Octanoyl acyl carrier protein malonyl acyl carrier protein C acyltransferase decarboxylating d0 (rxn05343_d0), EC 2.3.1.179, 2.3.1.180, 2.3.1.41
   Octanoyl-ACP + Malonyl-acyl-carrierprotein- => CO2 + 3-oxodecanoyl-acp + ACP  (stroma_0)
   Genes: PGSC0003DMT400021424 or PGSC0003DMT400031967

5. (3R)-3-Hydroxydecanoyl-[acyl-carrier-protein]:NADP+ oxidoreductase (rxn05338_d0), EC 1.1.1.100, 2.3.1.85, 2.3.1.86
   NADPH + H+ + 3-oxodecanoyl-acp => NADP + (R)-3-Hydroxydecanoyl-[acyl-carrier protein]  (stroma_0)
   Genes: PGSC0003DMT400045027 or PGSC0003DMT400069374

6. dodecanoyl acyl carrier protein malonyl acyl carrier protein C acyltransferase decarboxylating d0 (rxn05345_d0), EC 2.3.1.179, 2.3.1.180, 2.3.1.41
   Dodecanoyl-ACP + Malonyl-acyl-carrierprotein- => CO2 + 3-oxotetradecanoyl-acp + ACP  (stroma_0)
   Genes: PGSC0003DMT400021424 or PGSC0003DMT400031967

7. 3R 3 Hydroxytetradecanoyl acyl carrier protein NADP plus oxidoreductase d0 (rxn05342_d0), EC 1.1.1.100, 2.3.1.85, 2.3.1.86
   NADP + HMA <=> NADPH + 3-oxotetradecanoyl-acp  (stroma_0)
   Genes: PGSC0003DMT400045027 or PGSC0003DMT400069374

8. butyryl acyl carrier protein malonyl acyl carrier protein C acyltransferase decarboxylating d0 (rxn05346_d0), EC 2.3.1.179, 2.3.1.180, 2.3.1.41
   Butyryl-ACP + Malonyl-acyl-carrierprotein- => CO2 + 3-Oxohexanoyl-[acp] + ACP  (stroma_0)
   Genes: PGSC0003DMT400021424 or PGSC0003DMT400031967

9. (3R)-3-Hydroxyhexanoyl-[acyl-carrier-protein]:NADP+ oxidoreductase (rxn05337_d0), EC 1.1.1.100, 2.3.1.85, 2.3.1.86
   NADP + D-3-Hydroxyhexanoyl-[acp] <=> NADPH + 3-Oxohexanoyl-[acp]  (stroma_0)
   Genes: PGSC0003DMT400045027 or PGSC0003DMT400069374

10. Decanoyl acyl carrier protein malonyl acyl carrier protein C acyltransferase decarboxylating d0 (rxn05348_d0), EC 2.3.1.179, 2.3.1.180, 2.3.1.41
   Decanoyl-ACP + Malonyl-acyl-carrierprotein- => CO2 + 3-oxododecanoyl-acp + ACP  (stroma_0)
   Genes: PGSC0003DMT400021424 or PGSC0003DMT400031967

11. (3R)-3-Hydroxydodecanoyl-[acyl-carrier-protein]:NADP+ oxidoreductase (rxn05340_d0), EC 1.1.1.100, 2.3.1.85, 2.3.1.86
   NADP + D-3-Hydroxydodecanoyl-[acp] <=> NADPH + 3-oxododecanoyl-acp  (stroma_0)
   Genes: PGSC0003DMT400045027 or PGSC0003DMT400069374

12. hexanoyl acyl carrier protein malonyl acyl carrier protein C acyltransferase decarboxylating d0 (rxn05350_d0), EC 2.3.1.179, 2.3.1.180, 2.3.1.41
   H+ + Hexanoyl-ACP + Malonyl-acyl-carrierprotein- => CO2 + 3-oxooctanoyl-acp + ACP  (stroma_0)
   Genes: PGSC0003DMT400021424 or PGSC0003DMT400031967

13. FabH_d0 (rxn08766_d0), EC 2.3.1.180
   Acetyl-CoA + Malonyl-acyl-carrierprotein- => CoA + CO2 + Acetoacetyl-ACP  (stroma_0)
   Genes: PGSC0003DMT400067652

14. Palmitate:CoA ligase (AMP-forming) (rxn00947_d0), EC 6.2.1.3
   ATP + CoA + Palmitate => PPi + AMP + H+ + Palmitoyl-CoA  (stroma_0)
   Genes: PGSC0003DMT400023374 or PGSC0003DMT400002337 or PGSC0003DMT400064817 or PGSC0003DMT400000613 or PGSC0003DMT400000868

15. Palmitate:CoA ligase (AMP-forming) (rxn00947_r0), EC 6.2.1.3
   ATP + CoA + Palmitate => PPi + AMP + H+ + Palmitoyl-CoA  (endoplasmic_Reticulum_0)
   Genes: PGSC0003DMT400023374 or PGSC0003DMT400002337 or PGSC0003DMT400064817 or PGSC0003DMT400000613 or PGSC0003DMT400000868

16. Palmitate:CoA ligase (AMP-forming) (rxn00947_x0), EC 6.2.1.3
   ATP + CoA + Palmitate => PPi + AMP + H+ + Palmitoyl-CoA  (peroxisome_0)
   Genes: PGSC0003DMT400023374 or PGSC0003DMT400002337 or PGSC0003DMT400064817 or PGSC0003DMT400000613 or PGSC0003DMT400000868

17. Octanoyl acyl carrier protein malonyl CoA C acyltransferasedecarboxylating oxoacyl and enoyl reducing d0 (rxn05325_d0), EC 1.3.1.9, 2.3.1.86
   NADH + H+ + (2E)-Octenoyl-[acp] => NAD + Octanoyl-ACP  (stroma_0)
   Genes: PGSC0003DMT400029759 or PGSC0003DMT400081904

18. (3R)-3-Hydroxybutanoyl-[acyl-carrier-protein] hydro-lyase (rxn05330_d0), EC 2.3.1.85, 2.3.1.86, 4.2.1.58
   D-3-Hydroxyhexanoyl-[acp] <=> H2O + (2E)-Hexenoyl-[acp]  (stroma_0)
   Genes: PGSC0003DMT400032718

19. Hexanoyl acyl carrier protein malonyl CoA C acyltransferasedecarboxylating oxoacyl and enoyl reducing d0 (rxn05326_d0), EC 1.3.1.9, 2.3.1.86
   NADH + H+ + (2E)-Hexenoyl-[acp] => NAD + Hexanoyl-ACP  (stroma_0)
   Genes: PGSC0003DMT400029759 or PGSC0003DMT400081904

20. (3R)-3-Hydroxybutanoyl-[acyl-carrier-protein] hydro-lyase (rxn05331_d0), EC 2.3.1.85, 2.3.1.86, 4.2.1.58
   D-3-Hydroxydodecanoyl-[acp] <=> H2O + (2E)-Dodecenoyl-[acp]  (stroma_0)
   Genes: PGSC0003DMT400032718

21. Dodecanoyl acyl carrier protein malonyl CoA C acyltransferasedecarboxylating oxoacyl and enoyl reducing d0 (rxn05324_d0), EC 1.3.1.9, 2.3.1.86
   NADH + 2 H+ + (2E)-Dodecenoyl-[acp] => NAD + Dodecanoyl-ACP  (stroma_0)
   Genes: PGSC0003DMT400029759 or PGSC0003DMT400081904

22. Dodecanoyl-[acyl-carrier-protein] hydrolase (rxn06556_d0), EC 3.1.2.14, 3.1.2.21
   H2O + Dodecanoyl-ACP => H+ + ddca + ACP  (stroma_0)
   Genes: unknown gene

23. (3R)-3-Hydroxypalmitoyl-[acyl-carrier-protein] hydro-lyase (rxn05335_d0), EC 2.3.1.85, 2.3.1.86, 4.2.1.59
   HMA <=> H2O + (2E)-Tetradecenoyl-[acp]  (stroma_0)
   Genes: PGSC0003DMT400032718

24. rxn07579 (rxn07579_d0), EC 1.3.1.-, 1.3.1.9
   NADH + H+ + (2E)-Octadecenoyl-[acp] => NAD + Stearoyl-[acyl-carrier protein]  (stroma_0)
   Genes: PGSC0003DMT400029759 or PGSC0003DMT400081904

25. rxn11700 (rxn11700_d0), EC 3.1.2.14
   H2O + Stearoyl-[acyl-carrier protein] => H+ + ocdca + ACP  (stroma_0)
   Genes: unknown gene

Genes: PGSC0003DMT400022054, PGSC0003DMT400052361, PGSC0003DMT400023374, PGSC0003DMT400002337, PGSC0003DMT400064817, PGSC0003DMT400000613, PGSC0003DMT400000868, PGSC0003DMT400029759, PGSC0003DMT400081904, PGSC0003DMT400032718, PGSC0003DMT400045027, PGSC0003DMT400069374, PGSC0003DMT400021424, PGSC0003DMT400031967, PGSC0003DMT400055055, PGSC0003DMT400067652